Cardiolipin Biosynthesis CL(i-14:0/i-17:0/i-13:0/a-13:0) (SMP0063355, PW064314)

Organism: Homo sapiens
Category: Disease

Summary:
Cardiolipin (CL) is an important component of the inner mitochondrial membrane where it constitutes about 20% of the total lipid composition. It is essential for the optimal function of numerous enzymes that are involved in mitochondrial energy metabolism. (Wikipedia) Cardiolipin biosynthesis occurs mainly in the mitochondria, but there also exists an alternative synthesis route for CDP-diacylglycerol that takes place in the endoplasmic reticulum. This second route may supplement this pathway. All membrane-localized enzymes are coloured dark green in the image. First, dihydroxyacetone phosphate (or glycerone phosphate) from glycolysis is used by the cytosolic enzyme glycerol-3-phosphate dehydrogenase [NAD(+)] to synthesize sn-glycerol 3-phosphate. Second, the mitochondrial outer membrane enzyme glycerol-3-phosphate acyltransferase esterifies an acyl-group to the sn-1 position of sn-glycerol 3-phosphate to form 1-acyl-sn-glycerol 3-phosphate (lysophosphatidic acid or LPA). Third, the enzyme 1-acyl-sn-glycerol-3-phosphate acyltransferase converts LPA into phosphatidic acid (PA or 1,2-diacyl-sn-glycerol 3-phosphate) by esterifying an acyl-group to the sn-2 position of the glycerol backbone. PA is then transferred to the inner mitochondrial membrane to continue cardiolipin synthesis. Fourth, magnesium-dependent phosphatidate cytidylyltransferase catalyzes the conversion of PA into CDP-diacylglycerol. Fifth, CDP-diacylglycerol--glycerol-3-phosphate 3-phosphatidyltransferase synthesizes phosphatidylglycerophosphate (PGP). Sixth, phosphatidylglycerophosphatase and protein-tyrosine phosphatase dephosphorylates PGP to form phosphatidylglycerol (PG). Last, cardiolipin synthase catalyzes the synthesis of cardiolipin by transferring a phosphatidyl group from a second CDP-diacylglycerol to PG. It requires a divalent metal cation cofactor. Newly synthesized cardiolipins undergo remodeling, a process carried out by the enzyme tafazzin. A mutated tafazzin gene disrupts this post-synthetic remodeling and causes Barth syndrome (BTHS), an X-linked human disease (PMID: 16973164). BTHS patients seem to lack acyl specificity and consequently, many potential cardiolipin species can exist (PMID: 16226238).

Steps:
1. NADH + Dihydroxyacetone phosphate + Hydrogen Ion => NAD + Glycerol 3-phosphate; enzyme: Glycerol-3-phosphate dehydrogenase [NAD(+)], cytoplasmic (GPD1)
2. Isotetradecanoyl-CoA + Glycerol 3-phosphate => Coenzyme A + LPA(i-14:0/0:0); enzyme: Glycerol-3-phosphate acyltransferase 1, mitochondrial (GPAM)
3. LPA(i-14:0/0:0) + Isoheptadecanoyl-CoA => Coenzyme A + PA(i-14:0/i-17:0); enzyme: 1-acyl-sn-glycerol-3-phosphate acyltransferase epsilon (AGPAT5)
4. Cytidine triphosphate + PA(i-14:0/i-17:0) => CDP-DG(i-14:0/i-17:0) + Pyrophosphate; enzyme: Phosphatidate cytidylyltransferase 2 (CDS2); EC 2.7.7.41
5. CDP-DG(i-14:0/i-17:0) + Glycerol 3-phosphate => Cytidine monophosphate + PGP(i-14:0/i-17:0); enzyme: CDP-diacylglycerol--glycerol-3-phosphate 3-phosphatidyltransferase, mitochondrial (PGS1); EC 2.7.8.5
6. PGP(i-14:0/i-17:0) + Water => PG(i-14:0/i-17:0) + Phosphate; enzyme: Phosphatidylglycerophosphatase and protein-tyrosine phosphatase 1 (PTPMT1)
7. PG(i-14:0/i-17:0) + CDP-DG(i-13:0/a-13:0) => Cytidine monophosphate + CL(i-14:0/i-17:0/i-13:0/a-13:0); enzyme: Cardiolipin synthase (CRLS1)

Linked pathways:
Glycolysis via Dihydroxyacetone phosphate

Proteins:
Phosphatidate cytidylyltransferase 2 (CDS2, O95674); Cardiolipin synthase (CRLS1, Q9UJA2); CDP-diacylglycerol--glycerol-3-phosphate 3-phosphatidyltransferase, mitochondrial (PGS1, Q32NB8); Glycerol-3-phosphate acyltransferase 1, mitochondrial (GPAM, Q9HCL2); Glycerol-3-phosphate dehydrogenase [NAD(+)], cytoplasmic (GPD1, P21695); Phosphatidylglycerophosphatase and protein-tyrosine phosphatase 1 (PTPMT1, Q8WUK0); 1-acyl-sn-glycerol-3-phosphate acyltransferase epsilon (AGPAT5, Q9NUQ2)

Metabolites:
CDP-DG(i-13:0/a-13:0); CDP-DG(i-14:0/i-17:0); CL(i-14:0/i-17:0/i-13:0/a-13:0); Coenzyme A; Cytidine monophosphate; Cytidine triphosphate; Dihydroxyacetone phosphate; Glycerol 3-phosphate; Hydrogen Ion; Isoheptadecanoyl-CoA; Isotetradecanoyl-CoA; LPA(i-14:0/0:0); NAD; NADH; PA(i-14:0/i-17:0); PG(i-14:0/i-17:0); PGP(i-14:0/i-17:0); Phosphate; Pyrophosphate; Water

References:
PMID 16678169, PMID 21173190, PMID 22409430, PMID 18238778, PMID 16460752, PMID 24549054, PMID 7772607, PMID 14702039, PMID 17974005